One subsystem of Lactobacillus oeni DSM 19972 (Tjmoutinho/Lactobacillus), a genome-scale metabolic model of Liquorilactobacillus oeni DSM 19972: 46 reactions and 36 genes.
The model file names no subsystems; reactions are grouped by the subsystem or pathway that their identifiers have in BiGG, VMH, KEGG or MetaCyc, so a group may be only a fragment of its pathway.

reaction | equation | compartment | EC | gene rule | PMID
ATP phosphohydrolase (protein-secreting) | H2O + ATP => ADP + Phosphate + H+ | cytosol | 3.6.1.15, 3.6.1.3, 3.6.1.5 | 1423777_._3_._peg_._190 or 1423777_._3_._peg_._413 | -
guanosine-3',5'-bis(diphosphate) 3'-diphosphohydrolase | H2O + Guanosine 3',5'-bis(diphosphate) => PPi + GDP | cytosol | 3.1.7.2 | 1423777_._3_._peg_._1468 | -
ATP:AMP phosphotransferase | ATP + AMP + H+ <=> 2 ADP | cytosol | 2.7.4.3 | 1423777_._3_._peg_._53 | -
2'-Deoxyguanosine 5'-triphosphate:oxydized-thioredoxin 2'-oxidoreductase | GTP + trdrd => H2O + dGTP + trdox | cytosol | 1.17.4.2 | 1423777_._3_._peg_._1997 | -
ATP:dGDP phosphotransferase | ATP + dGDP <=> ADP + dGTP | cytosol | 2.7.4.6 | 1423777_._3_._peg_._1650 | -
ATP:deoxyguanosine 5'-phosphotransferase | ATP + Deoxyguanosine <=> ADP + H+ + dGMP | cytosol | 2.7.1.113 | (1423777_._3_._peg_._560 and 1423777_._3_._peg_._560) or 1423777_._3_._peg_._560 | -
ATP:(d)GMP phosphotransferase | ATP + H+ + dGMP <=> ADP + dGDP | cytosol | 2.7.4.12, 2.7.4.8 | 1423777_._3_._peg_._1898 or 1423777_._3_._peg_._1898 | -
Adenosine ribohydrolase | H2O + Adenosine <=> D-Ribose + Adenine | cytosol | 3.2.2.1, 3.2.2.7, 3.2.2.8 | 1423777_._3_._peg_._1462 or 1423777_._3_._peg_._698 | -
Xanthosine ribohydrolase | H2O + Xanthosine <=> D-Ribose + XAN | cytosol | 3.2.2.1, 3.2.2.8 | 1423777_._3_._peg_._1462 or 1423777_._3_._peg_._698 | -
Inosine ribohydrolase | H2O + Inosine <=> D-Ribose + HYXN | cytosol | 3.2.2.1, 3.2.2.2, 3.2.2.8 | 1423777_._3_._peg_._1462 or 1423777_._3_._peg_._698 | -
Guanosine ribohydrolase | H2O + Guanosine <=> D-Ribose + Guanine | cytosol | 3.2.2.1, 3.2.2.8 | 1423777_._3_._peg_._1462 or 1423777_._3_._peg_._698 | -
GMP:diphosphate 5-phospho-alpha-D-ribosyltransferase | PRPP + Guanine => PPi + H+ + GMP | cytosol | 2.4.2.22, 2.4.2.7, 2.4.2.8 | 1423777_._3_._peg_._256 | -
inosine-5'-phosphate:NADP+ oxidoreductase (aminating) | NADPH + 2 H+ + GMP => NADP + NH3 + IMP | cytosol | 1.6.6.8, 1.7.1.7 | 1423777_._3_._peg_._1982 | -
IMP:L-aspartate ligase (GDP-forming) | GTP + L-Aspartate + IMP => Phosphate + GDP + 2 H+ + Adenylosuccinate | cytosol | 6.3.4.4 | 1423777_._3_._peg_._638 | -
N6-(1,2-dicarboxyethyl)AMP AMP-lyase (fumarate-forming) | Adenylosuccinate <=> AMP + Fumarate | cytosol | 4.3.2.2 | 1423777_._3_._peg_._1218 or 1423777_._3_._peg_._1218 | -
1-(5'-Phosphoribosyl)-5-amino-4-(N-succinocarboxamide)-imidazole AMP-lyase | SAICAR <=> H+ + Fumarate + AICAR | cytosol | 4.3.2.2 | 1423777_._3_._peg_._1218 or 1423777_._3_._peg_._1218 | -
10-Formyltetrahydrofolate:5'-phosphoribosyl-5-amino-4-imidazolecarboxamide formyltransferase | 10-Formyltetrahydrofolate + AICAR <=> Tetrahydrofolate + FAICAR | cytosol | 2.1.2.3 | 1423777_._3_._peg_._1226 and 1423777_._3_._peg_._1226 | -
10-Formyltetrahydrofolate:5'-phosphoribosylglycinamide formyltransferase | 10-Formyltetrahydrofolate + GAR <=> H+ + Tetrahydrofolate + N-Formyl-GAR | cytosol | 2.1.2.2 | 1423777_._3_._peg_._1225 or 1423777_._3_._peg_._1225 | -
5'-Phosphoribosylformylglycinamide:L-glutamine amido-ligase (ADP-forming) | H2O + ATP + L-Glutamine + N-Formyl-GAR => ADP + Phosphate + L-Glutamate + H+ + 5'-Phosphoribosylformylglycinamidine | cytosol | 6.3.5.3 | 1423777_._3_._peg_._1220 and 1423777_._3_._peg_._1221 and 1423777_._3_._peg_._1222 | -
2-(Formamido)-N1-(5-phosphoribosyl)acetamidine cyclo-ligase (ADP-forming) | ATP + 5'-Phosphoribosylformylglycinamidine <=> ADP + Phosphate + H+ + AIR | cytosol | 6.3.3.1 | 1423777_._3_._peg_._1224 or 1423777_._3_._peg_._1224 | -
IMP 1,2-hydrolase (decyclizing) | H2O + IMP <=> FAICAR | cytosol | 2.1.2.3, 3.5.4.10 | 1423777_._3_._peg_._1226 and 1423777_._3_._peg_._1226 | -
IMP:NAD+ oxidoreductase | H2O + NAD + IMP <=> NADH + H+ + XMP | cytosol | 1.1.1.205 | 1423777_._3_._peg_._876 | -
ATP:GMP phosphotransferase | ATP + H+ + GMP <=> ADP + GDP | cytosol | 2.7.4.8 | 1423777_._3_._peg_._1898 or 1423777_._3_._peg_._1898 | -
IMP:diphosphate phospho-D-ribosyltransferase | PRPP + HYXN => PPi + H+ + IMP | cytosol | 2.4.2.8 | 1423777_._3_._peg_._256 | -
XMP:pyrophosphate phosphoribosyltransferase | PRPP + XAN => PPi + H+ + XMP | cytosol | 2.4.2.22, 2.4.2.8 | 1423777_._3_._peg_._256 or 1423777_._3_._peg_._36 | -
rxn01543 | H2O + XAN <=> H+ + 5-Ureido-4-imidazole carboxylate | cytosol | 3.5.2.- | 1423777_._3_._peg_._402 | -
AMP:diphosphate phospho-D-ribosyltransferase | PRPP + Adenine => PPi + AMP + H+ | cytosol | 2.4.2.7, 2.4.2.8 | 1423777_._3_._peg_._1609 or 1423777_._3_._peg_._1914 | -
5-phosphoribosylamine:diphosphate phospho-alpha-D-ribosyltransferase (glutamate-amidating) | H2O + L-Glutamine + PRPP => PPi + L-Glutamate + H+ + 5-Phosphoribosylamine | cytosol | 2.4.2.14 | 1423777_._3_._peg_._1223 | -
5-Phospho-D-ribosylamine:glycine ligase (ADP-forming) | ATP + Glycine + 5-Phosphoribosylamine => ADP + Phosphate + H+ + GAR | cytosol | 6.3.4.13 | 1423777_._3_._peg_._1227 | -
ATP:GDP phosphotransferase | ATP + GDP <=> ADP + GTP | cytosol | 2.7.4.6 | 1423777_._3_._peg_._1650 | -
1-(5-Phosphoribosyl)-5-amino-4-carboxyimidazole:L-aspartate ligase (ADP-forming) | ATP + L-Aspartate + 5'-Phosphoribosyl-4-carboxy-5-aminoimidazole => ADP + Phosphate + H+ + SAICAR | cytosol | 6.3.2.6 | 1423777_._3_._peg_._1219 or 1423777_._3_._peg_._1224 | -
ATP:IDP phosphotransferase | ATP + IDP <=> ADP + ITP | cytosol | 2.7.4.6 | 1423777_._3_._peg_._1650 | -
ADPribose ribophosphohydrolase | H2O + ADPribose => AMP + 2 H+ + ribose-5-phosphate | cytosol | 3.6.1.-, 3.6.1.13, 3.6.1.21 | 1423777_._3_._peg_._1847 | -
ATP:deoxyadenosine 5'-phosphotransferase | ATP + Deoxyadenosine <=> ADP + H+ + dAMP | cytosol | 2.7.1.76 | 1423777_._3_._peg_._560 and 1423777_._3_._peg_._560 | -
ATP:dAMP phosphotransferase | ATP + H+ + dAMP <=> ADP + dADP | cytosol | 2.7.4.11, 2.7.4.3 | 1423777_._3_._peg_._53 | -
ATP:dADP phosphotransferase | ATP + dADP <=> ADP + dATP | cytosol | 2.7.4.6 | 1423777_._3_._peg_._1650 | -
2'-Deoxyadenosine 5'-diphosphate:oxidized-thioredoxin 2'-oxidoreductase | ADP + trdrd => H2O + dADP + trdox | cytosol | 1.17.4.1 | 1423777_._3_._peg_._2067 and 1423777_._3_._peg_._2068 | -
ATP:GTP 3'-diphosphotransferase | ATP + GTP <=> AMP + 2 H+ + Guanosine 5'-triphosphate,3'-diphosphate | cytosol | 2.7.6.5 | 1423777_._3_._peg_._1468 or (1423777_._3_._peg_._1988 or 1423777_._3_._peg_._409) | -
2',3'-Cyclic AMP 3'-nucleotidohydrolase | H2O + 2',3'-Cyclic AMP => H+ + 3'-AMP | cytosol | 3.1.4.16 | 1423777_._3_._peg_._1031 | -
2',3'-Cyclic GMP 3'-nucleotidohydrolase | H2O + 2',3'-Cyclic GMP => H+ + Gp | cytosol | 3.1.4.16 | 1423777_._3_._peg_._1031 | -
ATP:adenosine 5'-phosphotransferase | ATP + Adenosine <=> ADP + AMP + H+ | cytosol | 2.7.1.20, 2.7.1.74 | 1423777_._3_._peg_._1947 | -
2'-Deoxyguanosine 5'-diphosphate:oxidized-thioredoxin 2'-oxidoreductase | GDP + trdrd => H2O + dGDP + trdox | cytosol | 1.17.4.1 | 1423777_._3_._peg_._2067 and 1423777_._3_._peg_._2068 | -
5-Hydroxyisourate amidohydrolase | H2O + 5-Hydroxyisourate => H+ + 5-Hydroxy-2-oxo-4-ureido-2,5-dihydro-1H-imidazole-5-carboxylate | cytosol | 3.5.2.17 | 1423777_._3_._peg_._1784 | -
rxn04457 | 5-Hydroxy-2-oxo-4-ureido-2,5-dihydro-1H-imidazole-5-carboxylate => CO2 + (R)-Allantoin | cytosol | - | - | -
2'-Deoxyadenosine 5'-triphosphate:oxydized-thioredoxin 2'-oxidoreductase | ATP + trdrd => H2O + dATP + trdox | cytosol | 1.17.4.2 | 1423777_._3_._peg_._1997 | -
rxn02827 | Formiminoglycine <=> H2O + H+ + Imidazolone | cytosol | 3.5.2.- | 1423777_._3_._peg_._402 | -

Genes: 1423777_._3_._peg_._256, 1423777_._3_._peg_._190, 1423777_._3_._peg_._413, 1423777_._3_._peg_._1218, 1423777_._3_._peg_._1468, 1423777_._3_._peg_._1982, 1423777_._3_._peg_._53, 1423777_._3_._peg_._1997, 1423777_._3_._peg_._560, 1423777_._3_._peg_._1462, 1423777_._3_._peg_._698, 1423777_._3_._peg_._1609, 1423777_._3_._peg_._1914, 1423777_._3_._peg_._1223, 1423777_._3_._peg_._1650, 1423777_._3_._peg_._638, 1423777_._3_._peg_._1898, 1423777_._3_._peg_._1219, 1423777_._3_._peg_._1224, 1423777_._3_._peg_._36, 1423777_._3_._peg_._1226, 1423777_._3_._peg_._1847, 1423777_._3_._peg_._402, 1423777_._3_._peg_._1227, 1423777_._3_._peg_._2067, 1423777_._3_._peg_._2068, 1423777_._3_._peg_._1988, 1423777_._3_._peg_._409, 1423777_._3_._peg_._1031, 1423777_._3_._peg_._876, 1423777_._3_._peg_._1220, 1423777_._3_._peg_._1221, 1423777_._3_._peg_._1222, 1423777_._3_._peg_._1947, 1423777_._3_._peg_._1784, 1423777_._3_._peg_._1225

Subsystem: Purine metabolism